A KEGG organism pathway
Organism: Pseudomonas ogarae F113 (Prokaryotes > Bacteria > other Gammaproteobacteria > Pseudomonas)
Projected from a reference pathway through KEGG orthologs, so not all of it need apply to this organism.

## Reaction sequence 1
1. D-Erythrose 4-phosphate <=> 4-Phospho-D-erythronate. D-Erythrose 4-phosphate + NAD+ + H2O <=> 4-Phospho-D-erythronate + NADH + H+ (R01825, EC 1.2.1.72). Catalysed by D-erythrose 4-phosphate dehydrogenase: epd (PSF113_5486).
2. 4-Phospho-D-erythronate <=> 2-Oxo-3-hydroxy-4-phosphobutanoate. 4-Phospho-D-erythronate + NAD+ <=> 2-Oxo-3-hydroxy-4-phosphobutanoate + NADH + H+ (R04210, EC 1.1.1.290). Catalysed by erythronate-4-phosphate dehydrogenase: PSF113_3995.
3. 2-Oxo-3-hydroxy-4-phosphobutanoate <=> O-Phospho-4-hydroxy-L-threonine. O-Phospho-4-hydroxy-L-threonine + 2-Oxoglutarate <=> 2-Oxo-3-hydroxy-4-phosphobutanoate + L-Glutamate (R05085, EC 2.6.1.52). Catalysed by phosphoserine aminotransferase: PSF113_1637.
4. O-Phospho-4-hydroxy-L-threonine => 2-Amino-3-oxo-4-phosphonooxybutyrate. O-Phospho-4-hydroxy-L-threonine + NAD+ <=> 2-Amino-3-oxo-4-phosphonooxybutyrate + NADH + H+ (R05681, EC 1.1.1.262). Catalysed by 4-hydroxythreonine-4-phosphate dehydrogenase: pdxA (PSF113_5356).
5. 2-Amino-3-oxo-4-phosphonooxybutyrate => 3-Amino-2-oxopropyl phosphate. 2-Amino-3-oxo-4-phosphonooxybutyrate <=> 3-Amino-2-oxopropyl phosphate + CO2 (R07406, EC 1.1.1.262). Catalysed by 4-hydroxythreonine-4-phosphate dehydrogenase: pdxA.
6. 3-Amino-2-oxopropyl phosphate => Pyridoxine phosphate. 3-Amino-2-oxopropyl phosphate + 1-Deoxy-D-xylulose 5-phosphate <=> Pyridoxine phosphate + Orthophosphate + 2 H2O (R05838, EC 2.6.99.2). Catalysed by pyridoxine 5-phosphate synthase: PSF113_4714.
7. Pyridoxine phosphate => Pyridoxal phosphate. Pyridoxine phosphate + Oxygen <=> Hydrogen peroxide + Pyridoxal phosphate (R00278, EC 1.4.3.5). Catalysed by pyridoxamine 5'-phosphate oxidase: PSF113_1241, PSF113_3767.

## Further reactions
O-Phospho-4-hydroxy-L-threonine => 4-Hydroxy-L-threonine. O-Phospho-4-hydroxy-L-threonine + H2O <=> 4-Hydroxy-L-threonine + Orthophosphate (R05086, EC 4.2.3.1). Catalysed by threonine synthase: thrC (PSF113_1065), PSF113_2758, PSF113_4856, PSF113_5200.
Pyridoxine <=> Pyridoxal. Pyridoxine + NADP+ <=> Pyridoxal + NADPH + H+ (R01708, EC 1.1.1.65). Catalysed by pyridoxine 4-dehydrogenase: PSF113_2216.
Pyridoxal => Pyridoxal phosphate. ATP + Pyridoxal <=> ADP + Pyridoxal phosphate (R00174, EC 2.7.1.35). Catalysed by pyridoxine kinase: pdxY (PSF113_5860).
Pyridoxine <=> Pyridoxal. Pyridoxine + Oxygen <=> Pyridoxal + Hydrogen peroxide (R01711, EC 1.4.3.5). Catalysed by pyridoxamine 5'-phosphate oxidase: PSF113_1241, PSF113_3767.
Pyridoxine => Pyridoxine phosphate. ATP + Pyridoxine <=> ADP + Pyridoxine phosphate (R01909, EC 2.7.1.35). Catalysed by pyridoxine kinase: pdxY.
Pyridoxamine phosphate => Pyridoxal phosphate. Pyridoxamine phosphate + H2O + Oxygen <=> Pyridoxal phosphate + Ammonia + Hydrogen peroxide (R00277, EC 1.4.3.5). Catalysed by pyridoxamine 5'-phosphate oxidase: PSF113_1241, PSF113_3767.
Pyridoxamine <=> Pyridoxal. Pyridoxamine + H2O + Oxygen <=> Pyridoxal + Ammonia + Hydrogen peroxide (R01710, EC 1.4.3.5). Catalysed by pyridoxamine 5'-phosphate oxidase: PSF113_1241, PSF113_3767.
Pyridoxamine => Pyridoxamine phosphate. ATP + Pyridoxamine <=> ADP + Pyridoxamine phosphate (R02493, EC 2.7.1.35). Catalysed by pyridoxine kinase: pdxY.

The pathway described above: Vitamin B6 metabolism - Pseudomonas ogarae F113
KEGG pathway pfe00750
Class: Metabolism > Metabolism of cofactors and vitamins

## Modules complete in this genome
Pyridoxal phosphate biosynthesis, erythrose-4P => pyridoxal-P (M00124)
